4 hydroxyphenylacetate catabolism in an organism or community that the file does not name
Subsystem of P3_F8 (Mvgnu/glyclact), a genome-scale metabolic model of an organism or community that the file does not name. It holds 8 reactions and 1 gene.
The model file names no subsystems; reactions are grouped by the subsystem or pathway that their identifiers have in BiGG, VMH, KEGG or MetaCyc, so a group may be only a fragment of its pathway.

reaction | equation | compartment | EC | gene rule | PMID
4 hydroxyphenylacetate 3 monooxygenase FADH2 | 4 Hydroxyphenylacetic acid C8H8O3 + FADH2 + O2 → 3-4-Dihydroxyphenylacetate + FAD + H2O | cytosol | 1.14.14.9 | - | -
3 4 dihydroxyphenylacetate 2 3 dioxygenase | 3-4-Dihydroxyphenylacetate + O2 → 2-Hydroxy-5-carboxymethylmuconate-Semialdehyde + H+ | cytosol | 1.13.11.15 | - | -
4 carboxy 2 hydroxymuconate 6 semialdehyde dehydrogenase | 2-Hydroxy-5-carboxymethylmuconate-Semialdehyde + H2O + NAD+ → 5-Carboxymethyl-2-hydroxymuconate + 2 H+ + NADH | cytosol | 1.1.1.312, 1.2.1.60 | - | -
5 carboxymethyl 2 hydroxymuconate delta isomerase | 5-Carboxymethyl-2-hydroxymuconate → 5-Carboxy-2-oxohept-3-enedioate | cytosol | 5.3.3.10 | - | -
5 carboxy 2 oxohept 3 enedioate decarboxylation | 5-Carboxy-2-oxohept-3-enedioate + H+ → 2-Hydroxyhepta-2-4-dienedioate + CO2 | cytosol | - | PALJNNCD_03022 | -
2hh24dd hydratase | 2-Hydroxyhepta-2-4-dienedioate + H2O → 4-Hydroxy-2-ketopimelate | cytosol | - | - | -
4h2kpi Lyase | 4-Hydroxy-2-ketopimelate → Pyruvate + Succinic semialdehyde | cytosol | 4.1.2.52 | - | -
3 4 dihydroxyphenylacetate 2 3 dioxygenase | 3-4-Dihydroxyphenylacetate + O2 → 2-Hydroxy-5-carboxymethylmuconate-Semialdehyde + H+ | cytosol | 1.13.11.15 | - | -